AGORA2 Campylobacter ureolyticus ACS 301 V Sch3b: genome-scale metabolic model of Campylobacter ureolyticus ACS 301 V Sch3b (version 2.01)
AGORA2 reconstructs the metabolism of human-associated microbes: drafts from KBase/ModelSEED refined with the DEMETER pipeline (Heinken et al. 2023, PMID 36658342).

The model has 929 reactions, 898 metabolites and 385 genes. Metabolites by compartment: cytosol 710, extracellular space 94, periplasm 94.

Subsystems (reactions, genes):
- Transport, periplasmatic: 190, 0
- Fatty acid synthesis: 102, 7
- Exchange/demand reaction: 100, 99
- Glycerophospholipid metabolism: 93, 8
- Nucleotide interconversion: 34, 13
- Lipopolysaccharide biosynthesis: 30, 16
- Cell wall biosynthesis: 22, 16
- Valine, leucine, and isoleucine metabolism: 19, 9
- Folate metabolism: 19, 10
- Peptide metabolism: 18, 4
- Citric acid cycle: 14, 14
- Glycolysis/gluconeogenesis: 14, 11
- Ubiquinone and other terpenoid-quinone biosynthesis: 13, 0
- Arginine and proline metabolism: 12, 13
- Methionine and cysteine metabolism: 12, 8
- Reactions with no subsystem: 12, 5
- Terpenoid backbone biosynthesis: 12, 6
- Purine synthesis: 11, 12
- Glycine, serine, alanine, and threonine metabolism: 11, 12
- Histidine metabolism: 11, 9
- CoA synthesis: 10, 8
- Pyrimidine synthesis: 10, 10
- Phenylalanine metabolism: 10, 9
- Vitamin B12 metabolism: 9, 1
- Vitamin B2 metabolism: 9, 7
- Heme synthesis: 9, 8
- Thiamine metabolism: 8, 11
- Tryptophan metabolism: 8, 5
- Pyruvate metabolism: 7, 8
- Alanine and aspartate metabolism: 7, 8
- Pentose phosphate pathway: 7, 6
- NAD metabolism: 7, 4
- Lysine metabolism: 6, 5
- Urea cycle: 5, 4
- Aminosugar metabolism: 5, 5
- Vitamin B6 metabolism: 4, 4
- Beta-alanine metabolism: 4, 2
- Propanoate metabolism: 3, 3
- Nucleotide salvage pathway: 3, 3
- Biotin metabolism: 3, 4
- Drug metabolism: 3, 1
- Tetrahydrobiopterin metabolism: 3, 2
- Cholesterol metabolism: 3, 2
- Glyoxylate and dicarboxylate metabolism: 3, 4
- Tyrosine metabolism: 3, 4
- ROS detoxification: 3, 4
- Unassigned: 3, 2
- Purine catabolism: 2, 2
- Fatty acid oxidation: 2, 3
- Glutamate metabolism: 2, 2
- Glutathione metabolism: 2, 4
- Fructose and mannose metabolism: 2, 2
- Nucleotide sugar metabolism: 2, 0
- Galactose metabolism: 2, 2
- tRNA Charging: 2, 2
- Pentose and glucuronate interconversions: 1, 1
- Aminobenzoate degradation: 1, 1
- Transport, extracellular: 1, 0
- Miscellaneous: 1, 1
- Pyrimidine catabolism: 1, 1
- Oxidative phosphorylation: 1, 1
- Others: 1, 1
- Selenoamino acid metabolism: 1, 1
- Sulfur metabolism: 1, 2